# Cardiolipin Biosynthesis CL(10:0/10:0/14:0/25:0) (SMP0175416, PW177108)

Organism: Homo sapiens
Category: Metabolic

## Summary
Cardiolipin (CL) is an important component of the inner mitochondrial membrane where it constitutes about 20% of the total lipid composition. It is essential for the optimal function of numerous enzymes that are involved in mitochondrial energy metabolism (Wikipedia). Cardiolipin biosynthesis occurs mainly in the mitochondria, but there also exists an alternative synthesis route for CDP-diacylglycerol that takes place in the endoplasmic reticulum. This second route may supplement this pathway. All membrane-localized enzymes are coloured dark green in the image. First, dihydroxyacetone phosphate (or glycerone phosphate) from glycolysis is used by the cytosolic enzyme glycerol-3-phosphate dehydrogenase [NAD(+)] to synthesize sn-glycerol 3-phosphate. Second, the mitochondrial outer membrane enzyme glycerol-3-phosphate acyltransferase esterifies an acyl-group to the sn-1 position of sn-glycerol 3-phosphate to form 1-acyl-sn-glycerol 3-phosphate (lysophosphatidic acid or LPA). Third, the enzyme 1-acyl-sn-glycerol-3-phosphate acyltransferase converts LPA into phosphatidic acid (PA or 1,2-diacyl-sn-glycerol 3-phosphate) by esterifying an acyl-group to the sn-2 position of the glycerol backbone. PA is then transferred to the inner mitochondrial membrane to continue cardiolipin synthesis. Fourth, magnesium-dependent phosphatidate cytidylyltransferase catalyzes the conversion of PA into CDP-diacylglycerol. Fifth, CDP-diacylglycerol--glycerol-3-phosphate 3-phosphatidyltransferase synthesizes phosphatidylglycerophosphate (PGP). Sixth, phosphatidylglycerophosphatase and protein-tyrosine phosphatase dephosphorylates PGP to form phosphatidylglycerol (PG). Last, cardiolipin synthase catalyzes the synthesis of cardiolipin by transferring a phosphatidyl group from a second CDP-diacylglycerol to PG. It requires a divalent metal cation cofactor.

## Reactions among these elements
1. Dihydroxyacetone phosphate + NADH => Glycerol 3-phosphate + NAD; catalyst: Glycerol-3-phosphate dehydrogenase [NAD(+)], cytoplasmic (GPD1)
2. Decanoyl-CoA + Glycerol 3-phosphate => Coenzyme A + LysoPA(10:0/0:0); catalyst: Glycerol-3-phosphate acyltransferase (GPAM), glycerol-3-phosphate acyltransferase
3. LysoPA(10:0/0:0) + Decanoyl-CoA => Coenzyme A + PA(10:0/10:0); catalyst: 1-Acyl-sn-glycerol-3-phosphate acyltransferase epsilon

## Proteins
Glycerol-3-phosphate dehydrogenase [NAD(+)], cytoplasmic (GPD1, P21695); 1-Acyl-sn-glycerol-3-phosphate acyltransferase epsilon (AGPAT5, Q9NUQ2); Phosphatidate cytidylyltransferase 2 (CDS2, O95674); CDP-diacylglycerol--glycerol-3-phosphate 3-phosphatidyltransferase, mitochondrial (PGS1, Q32NB8); Phosphatidylglycerophosphatase and protein-tyrosine phosphatase 1 (PTPMT1, Q8WUK0); Cardiolipin synthase (CRLS1, Q9UJA2); Glycerol-3-phosphate acyltransferase

## Genes in the diagram
GPAM

## Metabolites
CDP-DG(10:0/10:0); Coenzyme A; Cytidine monophosphate; Cytidine triphosphate; Decanoyl-CoA; Dihydroxyacetone phosphate; Glycerol 3-phosphate; Hydrogen Ion; LysoPA(10:0/0:0); NAD; NADH; PA(10:0/10:0); PG(16:0/16:0); PGP(10:0/10:0); Phosphate; Pyrophosphate; Water

## References
PMID 16678169, PMID 21173190, PMID 22409430, PMID 18238778, PMID 16460752, PMID 24549054, PMID 7772607, PMID 14702039, PMID 17974005